A KEGG organism pathway
Organism: Pleomorphomonas sp. SM30 (Prokaryotes > Bacteria > Alphaproteobacteria > Pleomorphomonas) (part 2 of 9)
Projected from a reference pathway through KEGG orthologs, so not all of it need apply to this organism.

Reaction sequence 8
(4) (2S,4S)-4-Hydroxy-2,3,4,5-tetrahydrodipicolinate <=> 2,3,4,5-Tetrahydrodipicolinate. 2,3,4,5-Tetrahydrodipicolinate + NAD+ + H2O <=> (2S,4S)-4-Hydroxy-2,3,4,5-tetrahydrodipicolinate + NADH + H+ (R04198, EC 1.17.1.8). Catalysed by 4-hydroxy-tetrahydrodipicolinate reductase: dapB_1 (OHA_1_03596), dapB_2 (OHA_1_03745). Alternatively: 2,3,4,5-Tetrahydrodipicolinate + NADP+ + H2O <=> (2S,4S)-4-Hydroxy-2,3,4,5-tetrahydrodipicolinate + NADPH + H+ (R04199, EC 1.17.1.8). Catalysed by 4-hydroxy-tetrahydrodipicolinate reductase: dapB_1, dapB_2.
(5) 2,3,4,5-Tetrahydrodipicolinate <=> N-Succinyl-2-L-amino-6-oxoheptanedioate. Succinyl-CoA + 2,3,4,5-Tetrahydrodipicolinate + H2O <=> CoA + N-Succinyl-2-L-amino-6-oxoheptanedioate (R04365, EC 2.3.1.117). Catalysed by 2,3,4,5-tetrahydropyridine-2,6-dicarboxylate N-succinyltransferase: dapD (OHA_1_03775).
(6) N-Succinyl-2-L-amino-6-oxoheptanedioate <=> N-Succinyl-LL-2,6-diaminoheptanedioate. N-Succinyl-LL-2,6-diaminoheptanedioate + 2-Oxoglutarate <=> N-Succinyl-2-L-amino-6-oxoheptanedioate + L-Glutamate (R04475, EC 2.6.1.17). Catalysed by acetylornithine/N-succinyldiaminopimelate aminotransferase: aruC (OHA_1_03335); N-succinyldiaminopimelate aminotransferase: ybdL (OHA_1_01339).
(7) N-Succinyl-LL-2,6-diaminoheptanedioate <=> LL-2,6-Diaminoheptanedioate. N-Succinyl-LL-2,6-diaminoheptanedioate + H2O <=> Succinate + LL-2,6-Diaminoheptanedioate (R02734, EC 3.5.1.18). Catalysed by succinyl-diaminopimelate desuccinylase: argE_2 (OHA_1_00642), dapE_2 (OHA_1_02276).
(8) LL-2,6-Diaminoheptanedioate <=> meso-2,6-Diaminoheptanedioate (R02735, EC 5.1.1.7). Catalysed by diaminopimelate epimerase: dapF (OHA_1_03032).
(9) meso-2,6-Diaminoheptanedioate <=> L-Lysine. meso-2,6-Diaminoheptanedioate <=> L-Lysine + CO2 (R00451, EC 4.1.1.20). Catalysed by diaminopimelate decarboxylase: lysA (OHA_1_02702).

Reaction sequence 9
(1) Oxaloacetate <=> Phosphoenolpyruvate. ATP + Oxaloacetate <=> ADP + Phosphoenolpyruvate + CO2 (R00341, EC 4.1.1.49). Catalysed by phosphoenolpyruvate carboxykinase (ATP): pckA (OHA_1_01864).
(2) Phosphoenolpyruvate <=> 2-Phospho-D-glycerate. Reaction R00658 (eno), as in step 9 of reaction sequence 7.
(3) 2-Phospho-D-glycerate <=> 3-Phospho-D-glycerate. Reaction R01518 (gpmA), as in step 8 of reaction sequence 7.
(4) 3-Phospho-D-glycerate <=> 3-Phospho-D-glyceroyl phosphate. Reaction R01512 (pgk), as in step 7 of reaction sequence 7.
(5) 3-Phospho-D-glyceroyl phosphate <=> D-Glyceraldehyde 3-phosphate. Reaction R01061 (gapA), as in step 6 of reaction sequence 7.
(6) D-Glyceraldehyde 3-phosphate <=> Glycerone phosphate. Reaction R01015 (tpiA), as in step 5 of reaction sequence 7.
(7) Glycerone phosphate + D-Glyceraldehyde 3-phosphate <=> D-Fructose 1,6-bisphosphate. Reaction R01068 (fba), as in step 4 of reaction sequence 7.
(8) D-Fructose 1,6-bisphosphate <=> D-Fructose 6-phosphate. D-Fructose 1,6-bisphosphate + H2O <=> D-Fructose 6-phosphate + Orthophosphate (R00762, EC 3.1.3.11). Catalysed by fructose-1,6-bisphosphatase I: fbp (OHA_1_04311); fructose-1,6-bisphosphatase II / sedoheptulose-1,7-bisphosphatase: glpX (OHA_1_00833).

Reaction sequence 10
(1) Phosphoenolpyruvate + D-Erythrose 4-phosphate <=> 2-Dehydro-3-deoxy-D-arabino-heptonate 7-phosphate. Phosphoenolpyruvate + D-Erythrose 4-phosphate + H2O <=> 2-Dehydro-3-deoxy-D-arabino-heptonate 7-phosphate + Orthophosphate (R01826, EC 2.5.1.54). Catalysed by 3-deoxy-7-phosphoheptulonate synthase: aroH (OHA_1_01392).
(2) 2-Dehydro-3-deoxy-D-arabino-heptonate 7-phosphate <=> 3-Dehydroquinate. 2-Dehydro-3-deoxy-D-arabino-heptonate 7-phosphate <=> 3-Dehydroquinate + Orthophosphate (R03083, EC 4.2.3.4). Catalysed by 3-dehydroquinate synthase: aroB (OHA_1_02664).
(3) 3-Dehydroquinate <=> 3-Dehydroshikimate. 3-Dehydroquinate <=> 3-Dehydroshikimate + H2O (R03084, EC 4.2.1.10). Catalysed by 3-dehydroquinate dehydratase II: aroQ (OHA_1_00539).
(4) 3-Dehydroshikimate <=> Shikimate. Shikimate + NADP+ <=> 3-Dehydroshikimate + NADPH + H+ (R02413, EC 1.1.1.25). Catalysed by shikimate dehydrogenase: aroE (OHA_1_02996).
(5) Shikimate <=> Shikimate 3-phosphate. ATP + Shikimate <=> ADP + Shikimate 3-phosphate (R02412, EC 2.7.1.71). Catalysed by shikimate kinase: aroK (OHA_1_02665).
(6) Shikimate 3-phosphate <=> 5-O-(1-Carboxyvinyl)-3-phosphoshikimate. Phosphoenolpyruvate + Shikimate 3-phosphate <=> Orthophosphate + 5-O-(1-Carboxyvinyl)-3-phosphoshikimate (R03460, EC 2.5.1.19). Catalysed by 3-phosphoshikimate 1-carboxyvinyltransferase: aroA (OHA_1_02966).
(7) 5-O-(1-Carboxyvinyl)-3-phosphoshikimate <=> Chorismate. 5-O-(1-Carboxyvinyl)-3-phosphoshikimate <=> Chorismate + Orthophosphate (R01714, EC 4.2.3.5). Catalysed by chorismate synthase: aroC (OHA_1_01777).

Reaction sequence 11
(1) D-Fructose 6-phosphate <=> D-Glucosamine 6-phosphate. L-Glutamine + D-Fructose 6-phosphate <=> L-Glutamate + D-Glucosamine 6-phosphate (R00768, EC 2.6.1.16). Catalysed by glutamine---fructose-6-phosphate transaminase (isomerizing): glmS_1 (OHA_1_02079), nodM (OHA_1_03925).
(2) D-Glucosamine 6-phosphate <=> alpha-D-Glucosamine 1-phosphate. alpha-D-Glucosamine 1-phosphate <=> D-Glucosamine 6-phosphate (R02060, EC 5.4.2.10). Catalysed by phosphoglucosamine mutase: glmM (OHA_1_03713).
(3) alpha-D-Glucosamine 1-phosphate <=> N-Acetyl-alpha-D-glucosamine 1-phosphate. Acetyl-CoA + alpha-D-Glucosamine 1-phosphate <=> CoA + N-Acetyl-alpha-D-glucosamine 1-phosphate (R05332, EC 2.3.1.157). Catalysed by bifunctional UDP-N-acetylglucosamine pyrophosphorylase / glucosamine-1-phosphate N-acetyltransferase: glmU (OHA_1_03924).
(4) N-Acetyl-alpha-D-glucosamine 1-phosphate <=> UDP-N-acetyl-alpha-D-glucosamine. UTP + N-Acetyl-alpha-D-glucosamine 1-phosphate <=> Diphosphate + UDP-N-acetyl-alpha-D-glucosamine (R00416, EC 2.7.7.23). Catalysed by bifunctional UDP-N-acetylglucosamine pyrophosphorylase / glucosamine-1-phosphate N-acetyltransferase: glmU.
(5) UDP-N-acetyl-alpha-D-glucosamine <=> UDP-N-acetyl-3-(1-carboxyvinyl)-D-glucosamine. Phosphoenolpyruvate + UDP-N-acetyl-alpha-D-glucosamine <=> UDP-N-acetyl-3-(1-carboxyvinyl)-D-glucosamine + Orthophosphate (R00660, EC 2.5.1.7). Catalysed by UDP-N-acetylglucosamine 1-carboxyvinyltransferase: murA (OHA_1_03839).
(6) UDP-N-acetyl-3-(1-carboxyvinyl)-D-glucosamine <=> UDP-N-acetylmuramate. UDP-N-acetylmuramate + NAD+ <=> UDP-N-acetyl-3-(1-carboxyvinyl)-D-glucosamine + NADH + H+ (R03191, EC 1.3.1.98). Catalysed by UDP-N-acetylmuramate dehydrogenase: murB (OHA_1_04139). Alternatively: UDP-N-acetylmuramate + NADP+ <=> UDP-N-acetyl-3-(1-carboxyvinyl)-D-glucosamine + NADPH + H+ (R03192, EC 1.3.1.98). Catalysed by UDP-N-acetylmuramate dehydrogenase: murB.

Reaction sequence 12
(1) Chorismate <=> Anthranilate. Chorismate + Ammonia <=> Anthranilate + Pyruvate + H2O (R00985, EC 4.1.3.27). Catalysed by anthranilate synthase: trpE (OHA_1_01608). Alternatively: Chorismate + L-Glutamine <=> Anthranilate + Pyruvate + L-Glutamate (R00986, EC 4.1.3.27). Catalysed by anthranilate synthase: trpE.
(2) Anthranilate <=> N-(5-Phospho-D-ribosyl)anthranilate. N-(5-Phospho-D-ribosyl)anthranilate + Diphosphate <=> Anthranilate + 5-Phospho-alpha-D-ribose 1-diphosphate (R01073, EC 2.4.2.18). Catalysed by anthranilate phosphoribosyltransferase: trpD (OHA_1_00193).
(3) N-(5-Phospho-D-ribosyl)anthranilate <=> 1-(2-Carboxyphenylamino)-1-deoxy-D-ribulose 5-phosphate (R03509, EC 5.3.1.24). Catalysed by phosphoribosylanthranilate isomerase: trpF (OHA_1_02948).
(4) 1-(2-Carboxyphenylamino)-1-deoxy-D-ribulose 5-phosphate <=> Indoleglycerol phosphate. 1-(2-Carboxyphenylamino)-1-deoxy-D-ribulose 5-phosphate <=> Indoleglycerol phosphate + CO2 + H2O (R03508, EC 4.1.1.48). Catalysed by indole-3-glycerol phosphate synthase: trpC (OHA_1_00192).
(5) Indoleglycerol phosphate <=> L-Tryptophan. L-Serine + Indoleglycerol phosphate <=> L-Tryptophan + D-Glyceraldehyde 3-phosphate + H2O (R02722, EC 4.2.1.20). Catalysed by tryptophan synthase alpha chain: trpA (OHA_1_02951); tryptophan synthase beta chain: trpB (OHA_1_02949).

Reaction sequence 13
(1) L-Glutamate <=> N-Acetyl-L-glutamate. Acetyl-CoA + L-Glutamate <=> CoA + N-Acetyl-L-glutamate (R00259, EC 2.3.1.1). Catalysed by glutamate N-acetyltransferase / amino-acid N-acetyltransferase: argJ (OHA_1_03448).
(2) N-Acetyl-L-glutamate <=> N-Acetyl-L-glutamate 5-phosphate. ATP + N-Acetyl-L-glutamate <=> ADP + N-Acetyl-L-glutamate 5-phosphate (R02649, EC 2.7.2.8). Catalysed by acetylglutamate kinase: argB (OHA_1_02547).
(3) N-Acetyl-L-glutamate 5-phosphate <=> N-Acetyl-L-glutamate 5-semialdehyde. N-Acetyl-L-glutamate 5-semialdehyde + Orthophosphate + NADP+ <=> N-Acetyl-L-glutamate 5-phosphate + NADPH + H+ (R03443, EC 1.2.1.38). Catalysed by N-acetyl-gamma-glutamyl-phosphate reductase: argC (OHA_1_02632).
(4) N-Acetyl-L-glutamate 5-semialdehyde <=> N-Acetylornithine. N-Acetylornithine + 2-Oxoglutarate <=> N-Acetyl-L-glutamate 5-semialdehyde + L-Glutamate (R02283, EC 2.6.1.11). Catalysed by acetylornithine/N-succinyldiaminopimelate aminotransferase: aruC.
(5) N-Acetylornithine <=> L-Ornithine. N-Acetylornithine + H2O <=> Acetate + L-Ornithine (R00669, EC 3.5.1.16). Catalysed by acetylornithine deacetylase: argE_1 (OHA_1_00477). Alternatively: N-Acetylornithine + L-Glutamate <=> L-Ornithine + N-Acetyl-L-glutamate (R02282, EC 2.3.1.35). Catalysed by glutamate N-acetyltransferase / amino-acid N-acetyltransferase: argJ.

Reaction sequence 14
(1) Uracil <=> 5,6-Dihydrouracil. 5,6-Dihydrouracil + NAD+ <=> Uracil + NADH + H+ (R00977, EC 1.3.1.1). Catalysed by dihydropyrimidine dehydrogenase (NAD+) subunit PreT: MauM (OHA_1_01606); dihydropyrimidine dehydrogenase (NAD+) subunit PreA: preA (OHA_1_01605).
(2) 5,6-Dihydrouracil <=> 3-Ureidopropionate. 5,6-Dihydrouracil + H2O <=> 3-Ureidopropionate (R02269, EC 3.5.2.2). Catalysed by dihydropyrimidinase: dht (OHA_1_01463).
(3) 3-Ureidopropionate <=> beta-Alanine. 3-Ureidopropionate + H2O <=> beta-Alanine + CO2 + Ammonia (R00905, EC 3.5.1.6). Catalysed by beta-ureidopropionase / N-carbamoyl-L-amino-acid hydrolase: amaB_2 (OHA_1_01594), OHA_1_01930, amaB_3 (OHA_1_04053).
(4) New starting compound: Thymine <=> (R)-5,6-Dihydrothymine. (R)-5,6-Dihydrothymine + NAD+ <=> Thymine + NADH + H+ (R11026, EC 1.3.1.1). Catalysed by dihydropyrimidine dehydrogenase (NAD+) subunit PreT: MauM; dihydropyrimidine dehydrogenase (NAD+) subunit PreA: preA.
(5) (R)-5,6-Dihydrothymine <=> (R)-3-Ureidoisobutyrate. (R)-5,6-Dihydrothymine + H2O <=> (R)-3-Ureidoisobutyrate (R03055, EC 3.5.2.2). Catalysed by dihydropyrimidinase: dht.
(6) (R)-3-Ureidoisobutyrate <=> (R)-3-Amino-2-methylpropanoate. (R)-3-Ureidoisobutyrate + H2O <=> (R)-3-Amino-2-methylpropanoate + CO2 + Ammonia (R04666, EC 3.5.1.6). Catalysed by beta-ureidopropionase / N-carbamoyl-L-amino-acid hydrolase: amaB_2, OHA_1_01930, amaB_3.

Reaction sequence 15
(1) L-Aspartate <=> 4-Phospho-L-aspartate. Reaction R00480 (lysC), as in step 1 of reaction sequence 8.
(2) 4-Phospho-L-aspartate <=> L-Aspartate 4-semialdehyde. Reaction R02291 (asd2), as in step 2 of reaction sequence 8.
(3) L-Aspartate 4-semialdehyde <=> L-Homoserine. L-Homoserine + NAD+ <=> L-Aspartate 4-semialdehyde + NADH + H+ (R01773, EC 1.1.1.3). Catalysed by homoserine dehydrogenase: hom (OHA_1_00832). Alternatively: L-Homoserine + NADP+ <=> L-Aspartate 4-semialdehyde + NADPH + H+ (R01775, EC 1.1.1.3). Catalysed by homoserine dehydrogenase: hom.
(4) L-Homoserine <=> O-Phospho-L-homoserine. ATP + L-Homoserine <=> ADP + O-Phospho-L-homoserine (R01771, EC 2.7.1.39). Catalysed by homoserine kinase type II: thrB (OHA_1_01822).
(5) O-Phospho-L-homoserine <=> L-Threonine. O-Phospho-L-homoserine + H2O <=> L-Threonine + Orthophosphate (R01466, EC 4.2.3.1). Catalysed by threonine synthase: thrC (OHA_1_01829).

Reaction sequence 16
(1) Betaine <=> N,N-Dimethylglycine. Betaine + NADH + H+ + Oxygen <=> N,N-Dimethylglycine + NAD+ + Formaldehyde + H2O (R13016, EC 1.14.13.251). Catalysed by glycine betaine monooxygenase A: andAc (OHA_1_00551), antA (OHA_1_03819); glycine betaine monooxygenase B: hmp (OHA_1_00550), hmp (OHA_1_03820).
(2) N,N-Dimethylglycine <=> Sarcosine. N,N-Dimethylglycine + Tetrahydrofolate + Oxygen <=> Sarcosine + 5,10-Methylenetetrahydrofolate + Hydrogen peroxide (R01564, EC 1.5.3.10). Catalysed by dimethylglycine oxidase: mlr_2 (OHA_1_00894).
(3) Sarcosine <=> Glycine. Sarcosine + H2O + Oxygen <=> Glycine + Formaldehyde + Hydrogen peroxide (R00610, EC 1.5.3.1). Catalysed by sarcosine oxidase, subunit alpha: gcvT_4 (OHA_1_03816); sarcosine oxidase, subunit beta: soxB_2 (OHA_1_03814); sarcosine oxidase, subunit delta: OHA_1_03815; sarcosine oxidase, subunit gamma: OHA_1_03817. Alternatively: Sarcosine + Tetrahydrofolate + Oxygen <=> Glycine + 5,10-Methylenetetrahydrofolate + Hydrogen peroxide (R12967, EC 1.5.3.24). Catalysed by sarcosine oxidase, subunit alpha: gcvT_4; sarcosine oxidase, subunit beta: soxB_2; sarcosine oxidase, subunit delta: OHA_1_03815; sarcosine oxidase, subunit gamma: OHA_1_03817.
(4) Glycine <=> L-Serine. 5,10-Methylenetetrahydrofolate + Glycine + H2O <=> Tetrahydrofolate + L-Serine (R00945, EC 2.1.2.1). Catalysed by glycine hydroxymethyltransferase: glyA (OHA_1_00522).
(5) L-Serine <=> Pyruvate. L-Serine <=> Pyruvate + Ammonia (R00220, EC 4.3.1.17, 4.3.1.19). Catalysed by L-serine dehydratase: sdaA (OHA_1_00815); threonine dehydratase: fabG (OHA_1_00068), tdcB_1 (OHA_1_00296), tdcB_2 (OHA_1_04373).

Reaction sequence 17 (genes listed for only part of it)
(1) AMP <=> IMP. Reaction R00181. No gene is listed for this step.
(2) IMP <=> Inosine. IMP + H2O <=> Inosine + Orthophosphate (R01126, EC 3.1.3.5). Catalysed by 5'/3'-nucleotidase: surE_1 (OHA_1_00624), surE_2 (OHA_1_01698); 5'-nucleotidase / UDP-sugar diphosphatase: yfkN (OHA_1_03493).
(3) From the substrate of step 1: AMP <=> Adenosine. AMP + H2O <=> Adenosine + Orthophosphate (R00183, EC 3.1.3.5). Catalysed by 5'/3'-nucleotidase: surE_1, surE_2; 5'-nucleotidase / UDP-sugar diphosphatase: yfkN.
(4) Adenosine <=> Inosine. Adenosine + H2O <=> Inosine + Ammonia (R01560, EC 3.5.4.4). Catalysed by adenosine deaminase: add2 (OHA_1_02794); purine-nucleoside/S-methyl-5'-thioadenosine phosphorylase / adenosine deaminase: yfiH (OHA_1_02217).
(5) Inosine <=> Hypoxanthine. Inosine + Orthophosphate <=> Hypoxanthine + alpha-D-Ribose 1-phosphate (R01863, EC 2.4.2.1). Catalysed by purine-nucleoside phosphorylase: punA (OHA_1_02799); purine-nucleoside/S-methyl-5'-thioadenosine phosphorylase / adenosine deaminase: yfiH.
(6) Hypoxanthine <=> Xanthine. Hypoxanthine + NAD+ + H2O <=> Xanthine + NADH + H+ (R01768, EC 1.17.1.4). Catalysed by xanthine dehydrogenase small subunit: hcrC (OHA_1_00579); xanthine dehydrogenase large subunit: xdhA (OHA_1_00580).
(7) Xanthine <=> Urate. Xanthine + NAD+ + H2O <=> Urate + NADH + H+ (R02103, EC 1.17.1.4). Catalysed by xanthine dehydrogenase small subunit: hcrC; xanthine dehydrogenase large subunit: xdhA.

Reaction sequence 18
(1) IMP <=> Xanthosine 5'-phosphate. IMP + NAD+ + H2O <=> Xanthosine 5'-phosphate + NADH + H+ (R01130, EC 1.1.1.205). Catalysed by IMP dehydrogenase: guaB (OHA_1_01053).
(2) Xanthosine 5'-phosphate <=> GMP. ATP + Xanthosine 5'-phosphate + Ammonia <=> AMP + Diphosphate + GMP (R01230, EC 6.3.5.2). Catalysed by GMP synthase (glutamine-hydrolysing): guaA_1 (OHA_1_01047), guaA_2 (OHA_1_03319). Alternatively: ATP + Xanthosine 5'-phosphate + L-Glutamine + H2O <=> AMP + Diphosphate + GMP + L-Glutamate (R01231, EC 6.3.5.2). Catalysed by GMP synthase (glutamine-hydrolysing): guaA_1, guaA_2.
(3) GMP <=> GDP. ATP + GMP <=> ADP + GDP (R00332, EC 2.7.4.8). Catalysed by guanylate kinase: gmk (OHA_1_00839).
(4) GDP <=> GTP. ATP + GDP <=> ADP + GTP (R00330, EC 2.7.4.6). Catalysed by nucleoside-diphosphate kinase: ndk (OHA_1_01013).

Reaction sequence 19
(1) UMP <=> UDP. ATP + UMP <=> ADP + UDP (R00158, EC 2.7.4.22). Catalysed by uridylate kinase: pyrH (OHA_1_00122).
(2) UDP <=> UTP. ATP + UDP <=> ADP + UTP (R00156, EC 2.7.4.6). Catalysed by nucleoside-diphosphate kinase: ndk.
(3) UTP <=> CTP. ATP + UTP + Ammonia <=> ADP + Orthophosphate + CTP (R00571, EC 6.3.4.2). Catalysed by CTP synthase: pyrG (OHA_1_00609). Alternatively: ATP + UTP + L-Glutamine + H2O <=> ADP + Orthophosphate + CTP + L-Glutamate (R00573, EC 6.3.4.2). Catalysed by CTP synthase: pyrG.
(4) CTP <=> CDP. ATP + CDP <=> ADP + CTP (R00570, EC 2.7.4.6). Catalysed by nucleoside-diphosphate kinase: ndk.

Reaction sequence 20
(1) D-Glucuronate <=> D-Fructuronate (R01482, EC 5.3.1.12). Catalysed by glucuronate isomerase: uxaC (OHA_1_00405).
(2) D-Fructuronate <=> D-Mannonate. D-Mannonate + NAD+ <=> D-Fructuronate + NADH + H+ (R02454, EC 1.1.1.57). Catalysed by fructuronate reductase: mtlK_1 (OHA_1_00406).
(3) D-Mannonate <=> 2-Dehydro-3-deoxy-D-gluconate. D-Mannonate <=> 2-Dehydro-3-deoxy-D-gluconate + H2O (R05606, EC 4.2.1.8). Catalysed by mannonate dehydratase: uxuA (OHA_1_03142).
(4) 2-Dehydro-3-deoxy-D-gluconate <=> 2-Dehydro-3-deoxy-6-phospho-D-gluconate. ATP + 2-Dehydro-3-deoxy-D-gluconate <=> ADP + 2-Dehydro-3-deoxy-6-phospho-D-gluconate (R01541, EC 2.7.1.45). Catalysed by 2-dehydro-3-deoxygluconokinase: kdgK_2 (OHA_1_03154).
(5) 2-Dehydro-3-deoxy-6-phospho-D-gluconate <=> Pyruvate + D-Glyceraldehyde 3-phosphate. 2-Dehydro-3-deoxy-6-phospho-D-gluconate <=> D-Glyceraldehyde 3-phosphate + Pyruvate (R05605, EC 4.1.2.14). Catalysed by 2-dehydro-3-deoxyphosphogluconate aldolase / (4S)-4-hydroxy-2-oxoglutarate aldolase: eda (OHA_1_03480).

Reaction sequence 21
(1) L-Histidine <=> Urocanate. L-Histidine <=> Urocanate + Ammonia (R01168, EC 4.3.1.3). Catalysed by histidine ammonia-lyase: hutH (OHA_1_01525).
(2) Urocanate <=> 4-Imidazolone-5-propanoate. 4-Imidazolone-5-propanoate <=> Urocanate + H2O (R02914, EC 4.2.1.49). Catalysed by urocanate hydratase: hutU (OHA_1_01523).
(3) 4-Imidazolone-5-propanoate <=> N-Formimino-L-glutamate. 4-Imidazolone-5-propanoate + H2O <=> N-Formimino-L-glutamate (R02288, EC 3.5.2.7). Catalysed by imidazolonepropionase: hutI (OHA_1_01526).
(4) N-Formimino-L-glutamate <=> N-Formyl-L-glutamate. N-Formimino-L-glutamate + H2O <=> N-Formyl-L-glutamate + Ammonia (R02286, EC 3.5.3.13). Catalysed by formimidoylglutamate deiminase: OHA_1_01522.
(5) N-Formyl-L-glutamate <=> L-Glutamate. N-Formyl-L-glutamate + H2O <=> Formate + L-Glutamate (R00525, EC 3.5.1.68). Catalysed by N-formylglutamate deformylase: OHA_1_01524.

Reaction sequence 22
(1) D-Fructose 6-phosphate + D-Glyceraldehyde 3-phosphate <=> D-Erythrose 4-phosphate + D-Xylulose 5-phosphate (R01067, EC 2.2.1.1). Catalysed by transketolase: tktA (OHA_1_03705).
(2) D-Erythrose 4-phosphate + D-Fructose 6-phosphate <=> Sedoheptulose 7-phosphate + D-Glyceraldehyde 3-phosphate. Sedoheptulose 7-phosphate + D-Glyceraldehyde 3-phosphate <=> D-Erythrose 4-phosphate + D-Fructose 6-phosphate (R08575, EC 2.2.1.2). Catalysed by transaldolase: tal (OHA_1_01955).
(3) Sedoheptulose 7-phosphate + D-Glyceraldehyde 3-phosphate <=> D-Ribose 5-phosphate + D-Xylulose 5-phosphate (R01641, EC 2.2.1.1). Catalysed by transketolase: tktA.
(4) D-Xylulose 5-phosphate <=> D-Ribulose 5-phosphate. D-Ribulose 5-phosphate <=> D-Xylulose 5-phosphate (R01529, EC 5.1.3.1). Catalysed by ribulose-phosphate 3-epimerase: rpe_1 (OHA_1_03131), rpe (OHA_1_04326).
(5) D-Ribulose 5-phosphate <=> D-Ribose 5-phosphate. D-Ribose 5-phosphate <=> D-Ribulose 5-phosphate (R01056, EC 5.3.1.6). Catalysed by ribose 5-phosphate isomerase A: rpiA (OHA_1_01397).

Reaction sequence 23
(1) Pantothenate <=> D-4'-Phosphopantothenate. ATP + Pantothenate <=> ADP + D-4'-Phosphopantothenate (R03018, EC 2.7.1.33). Catalysed by type I pantothenate kinase: coaA (OHA_1_03332).
(2) D-4'-Phosphopantothenate <=> (R)-4'-Phosphopantothenoyl-L-cysteine. CTP + D-4'-Phosphopantothenate + L-Cysteine <=> CMP + Diphosphate + (R)-4'-Phosphopantothenoyl-L-cysteine (R04231, EC 6.3.2.5). Catalysed by phosphopantothenoylcysteine decarboxylase / phosphopantothenate---cysteine ligase: coaBC (OHA_1_02990).
(3) (R)-4'-Phosphopantothenoyl-L-cysteine <=> Pantetheine 4'-phosphate. (R)-4'-Phosphopantothenoyl-L-cysteine <=> Pantetheine 4'-phosphate + CO2 (R03269, EC 4.1.1.36). Catalysed by phosphopantothenoylcysteine decarboxylase / phosphopantothenate---cysteine ligase: coaBC.
(4) Pantetheine 4'-phosphate <=> Dephospho-CoA. ATP + Pantetheine 4'-phosphate <=> Diphosphate + Dephospho-CoA (R03035, EC 2.7.7.3). Catalysed by pantetheine-phosphate adenylyltransferase: coaD (OHA_1_00990).
(5) Dephospho-CoA <=> CoA. ATP + Dephospho-CoA <=> ADP + CoA (R00130, EC 2.7.1.24). Catalysed by dephospho-CoA kinase: coaE (OHA_1_02995).

Reaction sequence 24
(1) GTP <=> (8S)-3',8-Cyclo-7,8-dihydroguanosine 5'-triphosphate. GTP + S-Adenosyl-L-methionine + Reduced acceptor <=> (8S)-3',8-Cyclo-7,8-dihydroguanosine 5'-triphosphate + 5'-Deoxyadenosine + L-Methionine + Acceptor (R09394, EC 4.1.99.22). Catalysed by GTP 3',8-cyclase: moaA_1 (OHA_1_01444).
(2) (8S)-3',8-Cyclo-7,8-dihydroguanosine 5'-triphosphate <=> Precursor Z. (8S)-3',8-Cyclo-7,8-dihydroguanosine 5'-triphosphate + H2O <=> Precursor Z + Diphosphate (R11372, EC 4.6.1.17). Catalysed by cyclic pyranopterin monophosphate synthase: moaC (OHA_1_00189).
(3) Precursor Z <=> Molybdopterin. Precursor Z + 2 Thiocarboxy-[sulfur-carrier protein] <=> Molybdopterin + 2 Sulfur-carrier protein (R09395, EC 2.8.1.12). Catalysed by molybdopterin synthase catalytic subunit: moaE (OHA_1_02348).
(4) Molybdopterin <=> Adenylated molybdopterin. ATP + Molybdopterin <=> Diphosphate + Adenylated molybdopterin (R09726, EC 2.7.7.75). Catalysed by molybdopterin adenylyltransferase: mog (OHA_1_03408).
(5) Adenylated molybdopterin <=> Molybdoenzyme molybdenum cofactor. Adenylated molybdopterin + Molybdate <=> Molybdoenzyme molybdenum cofactor + AMP + H2O (R09735, EC 2.10.1.1). Catalysed by molybdopterin molybdotransferase: moeA (OHA_1_00188).

Reaction sequence 25
(1) IMP <=> N6-(1,2-Dicarboxyethyl)-AMP. GTP + IMP + L-Aspartate <=> GDP + Orthophosphate + N6-(1,2-Dicarboxyethyl)-AMP (R01135, EC 6.3.4.4). Catalysed by adenylosuccinate synthase: purA (OHA_1_03727).
(2) N6-(1,2-Dicarboxyethyl)-AMP <=> AMP. N6-(1,2-Dicarboxyethyl)-AMP <=> Fumarate + AMP (R01083, EC 4.3.2.2). Catalysed by adenylosuccinate lyase: fumC.
(3) AMP <=> ADP. ATP + AMP <=> 2 ADP (R00127, EC 2.7.4.3). Catalysed by adenylate kinase: adk (OHA_1_01261).
(4) ADP <=> ATP. ATP + NDP <=> ADP + Nucleoside triphosphate (R00331, EC 2.7.4.6). Catalysed by nucleoside-diphosphate kinase: ndk.

Reaction sequence 26
(1) Tetrahydrofolate <=> 5,10-Methylenetetrahydrofolate. Reaction R00945 (glyA), as in step 4 of reaction sequence 16.
(2) 5,10-Methylenetetrahydrofolate <=> 5,10-Methenyltetrahydrofolate. 5,10-Methylenetetrahydrofolate + NADP+ <=> 5,10-Methenyltetrahydrofolate + NADPH (R01220, EC 1.5.1.5). Catalysed by methylenetetrahydrofolate dehydrogenase (NADP+) / methenyltetrahydrofolate cyclohydrolase: folD (OHA_1_02038).
(3) 5,10-Methenyltetrahydrofolate <=> 10-Formyltetrahydrofolate. 5,10-Methenyltetrahydrofolate + H2O <=> 10-Formyltetrahydrofolate + H+ (R01655, EC 3.5.4.9). Catalysed by methylenetetrahydrofolate dehydrogenase (NADP+) / methenyltetrahydrofolate cyclohydrolase: folD.
(4) 10-Formyltetrahydrofolate <=> Tetrahydrofolate. Tetrahydrofolate + Formate + ATP <=> ADP + Orthophosphate + 10-Formyltetrahydrofolate (R00943, EC 6.3.4.3). Catalysed by formate--tetrahydrofolate ligase: ftfL (OHA_1_01713).

Reaction sequence 27
(1) beta-D-Glucose 6-phosphate <=> D-Glucono-1,5-lactone 6-phosphate. beta-D-Glucose 6-phosphate + NADP+ <=> D-Glucono-1,5-lactone 6-phosphate + NADPH + H+ (R02736, EC 1.1.1.363, 1.1.1.49). Catalysed by glucose-6-phosphate 1-dehydrogenase: zwf (OHA_1_04369).
(2) D-Glucono-1,5-lactone 6-phosphate <=> 6-Phospho-D-gluconate. D-Glucono-1,5-lactone 6-phosphate + H2O <=> 6-Phospho-D-gluconate (R02035, EC 3.1.1.31). Catalysed by 6-phosphogluconolactonase: pgl_2 (OHA_1_04368).
(3) 6-Phospho-D-gluconate <=> 2-Dehydro-3-deoxy-6-phospho-D-gluconate. 6-Phospho-D-gluconate <=> 2-Dehydro-3-deoxy-6-phospho-D-gluconate + H2O (R02036, EC 4.2.1.12). Catalysed by phosphogluconate dehydratase: edd (OHA_1_04367).
(4) 2-Dehydro-3-deoxy-6-phospho-D-gluconate <=> D-Glyceraldehyde 3-phosphate + Pyruvate. Reaction R05605 (eda), as in step 5 of reaction sequence 20.

Reaction sequence 28
(1) Sulfate <=> Adenylyl sulfate. ATP + Sulfate <=> Diphosphate + Adenylyl sulfate (R00529, EC 2.7.7.4). Catalysed by bifunctional enzyme CysN/CysC: cysNC (OHA_1_01227); sulfate adenylyltransferase subunit 2: cysD (OHA_1_01228).
(2) Adenylyl sulfate <=> 3'-Phosphoadenylyl sulfate. ATP + Adenylyl sulfate <=> ADP + 3'-Phosphoadenylyl sulfate (R00509, EC 2.7.1.25). Catalysed by bifunctional enzyme CysN/CysC: cysNC.
(3) 3'-Phosphoadenylyl sulfate <=> Sulfite. Thioredoxin + 3'-Phosphoadenylyl sulfate <=> Thioredoxin disulfide + Sulfite + Adenosine 3',5'-bisphosphate (R02021, EC 1.8.4.8). Catalysed by phosphoadenosine phosphosulfate reductase: cysH (OHA_1_03938).
(4) Sulfite <=> Hydrogen sulfide. Hydrogen sulfide + 3 NADP+ + 3 H2O <=> Sulfite + 3 NADPH + 3 H+ (R00858, EC 1.8.1.2). Catalysed by sulfite reductase (NADPH) flavoprotein alpha-component: OHA_1_01376; sulfite reductase (NADPH) hemoprotein beta-component: sir (OHA_1_03939).

Reaction sequence 29
(1) Glycine + Lipoylprotein <=> [Protein]-S8-aminomethyldihydrolipoyllysine + CO2 (R03425, EC 1.4.4.2). Catalysed by glycine cleavage system P protein (glycine dehydrogenase) subunit 1: gcvPA (OHA_1_01816); glycine cleavage system P protein (glycine dehydrogenase) subunit 2: gcvPB (OHA_1_01815).
(2) [Protein]-S8-aminomethyldihydrolipoyllysine + Tetrahydrofolate <=> Dihydrolipoylprotein + 5,10-Methylenetetrahydrofolate + Ammonia (R04125, EC 2.1.2.10). Catalysed by glycine cleavage system T protein (aminomethyltransferase): gcvT_2 (OHA_1_01818).
(3) Dihydrolipoylprotein <=> Lipoylprotein. Dihydrolipoylprotein + NAD+ <=> Lipoylprotein + NADH + H+ (R03815, EC 1.8.1.4). Catalysed by dihydrolipoyl dehydrogenase: lpd, lpd3.
(4) From the substrate of step 2: Glycine + Tetrahydrofolate <=> Ammonia + 5,10-Methylenetetrahydrofolate. Glycine + Tetrahydrofolate + NAD+ <=> 5,10-Methylenetetrahydrofolate + Ammonia + CO2 + NADH + H+ (R01221, EC 1.4.1.27). Catalysed by glycine cleavage system P protein (glycine dehydrogenase) subunit 1: gcvPA; glycine cleavage system P protein (glycine dehydrogenase) subunit 2: gcvPB; dihydrolipoyl dehydrogenase: lpd, lpd3; glycine cleavage system T protein (aminomethyltransferase): gcvT_2; glycine cleavage system H protein: gcvH (OHA_1_01817).

Reaction sequence 30
(1) 3-Methyl-2-oxobutanoic acid + Acetyl-CoA <=> alpha-Isopropylmalate. alpha-Isopropylmalate + CoA <=> Acetyl-CoA + 3-Methyl-2-oxobutanoic acid + H2O (R01213, EC 2.3.3.13). Catalysed by 2-isopropylmalate synthase: leuA_1 (OHA_1_00377), leuA (OHA_1_04229).
(2) alpha-Isopropylmalate => (2R,3S)-3-Isopropylmalate. alpha-Isopropylmalate <=> 2-Isopropylmaleate + H2O (R03968, EC 4.2.1.33). Catalysed by 3-isopropylmalate/(R)-2-methylmalate dehydratase large subunit: leuC (OHA_1_03087); 3-isopropylmalate/(R)-2-methylmalate dehydratase small subunit: leuD (OHA_1_02636). Then: (2R,3S)-3-Isopropylmalate <=> 2-Isopropylmaleate + H2O (R04001, EC 4.2.1.33). Catalysed by 3-isopropylmalate/(R)-2-methylmalate dehydratase large subunit: leuC; 3-isopropylmalate/(R)-2-methylmalate dehydratase small subunit: leuD.
(3) (2R,3S)-3-Isopropylmalate <=> 4-Methyl-2-oxopentanoate. (2R,3S)-3-Isopropylmalate + NAD+ <=> (2S)-2-Isopropyl-3-oxosuccinate + NADH + H+ (R04426, EC 1.1.1.85). Catalysed by 3-isopropylmalate dehydrogenase: leuB (OHA_1_03090). Then: 4-Methyl-2-oxopentanoate + CO2 <=> (2S)-2-Isopropyl-3-oxosuccinate (R01652). Non-enzymatic.

Reaction sequence 31 (genes listed for only part of it)
(1) Acetyl-CoA <=> Malonyl-CoA. ATP + Acetyl-CoA + HCO3- <=> ADP + Orthophosphate + Malonyl-CoA (R00742, EC 6.4.1.2). Catalysed by acetyl-CoA carboxylase, biotin carboxylase subunit: accC_1 (OHA_1_00537), accC_2 (OHA_1_00696); acetyl-CoA carboxylase carboxyl transferase subunit alpha: accA (OHA_1_02668); acetyl-CoA carboxylase carboxyl transferase subunit beta: accD (OHA_1_02953); acetyl-CoA carboxylase biotin carboxyl carrier protein: accB (OHA_1_00538), accB_2 (OHA_1_00695).
(2) Malonyl-CoA <=> Malonyl-[acyl-carrier protein]. Malonyl-CoA + Acyl-carrier protein <=> CoA + Malonyl-[acyl-carrier protein] (R01626, EC 2.3.1.39). Catalysed by [acyl-carrier-protein] S-malonyltransferase: fabD (OHA_1_00727).
(3) From the substrate of step 1: Acetyl-CoA <=> Acetyl-[acyl-carrier protein]. Reaction R01624. No gene is listed for this step.
(4) Acetyl-[acyl-carrier protein] + Malonyl-[acyl-carrier protein] <=> Acetoacetyl-[acp]. Reaction R04355 (fabB, fabF), as in step 1 of reaction sequence 1.
* Alternative to steps 3-4: Acetyl-CoA + Malonyl-[acyl-carrier protein] <=> Acetoacetyl-[acp]. Acetyl-CoA + Malonyl-[acyl-carrier protein] <=> Acetoacetyl-[acp] + CoA + CO2 (R10707, EC 2.3.1.180). Catalysed by 3-oxoacyl-[acyl-carrier-protein] synthase III: fabH1 (OHA_1_01105).

Reaction sequence 32
(1) D-Glucose 1-phosphate <=> dTDP-glucose. dTTP + D-Glucose 1-phosphate <=> Diphosphate + dTDP-glucose (R02328, EC 2.7.7.24). Catalysed by glucose-1-phosphate thymidylyltransferase: rmlA (OHA_1_01737).
(2) dTDP-glucose <=> dTDP-4-oxo-6-deoxy-D-glucose. dTDP-glucose <=> dTDP-4-oxo-6-deoxy-D-glucose + H2O (R06513, EC 4.2.1.46). Catalysed by dTDP-glucose 4,6-dehydratase: rffG (OHA_1_01735).

Name of this pathway: Metabolic pathways - Pleomorphomonas sp. SM30
KEGG pathway pleo01100
